One subsystem of Path2Models BMID000000141087, a genome-scale metabolic model of Streptococcus salivarius (strain CCHSS3): 21 reactions and 25 genes.
The model assigns no subsystems; reactions are grouped by the KEGG pathway of their KEGG reaction, so a group may be only a fragment of its pathway. Arrows are two-way because the pipeline did not curate directions.

- D-fructofuranose 1,6-bisphosphate(4-) <=> D-glyceraldehyde 3-phosphate + glycerone phosphate in the intracellular. D-fructose-1,6-bisphosphate D-glyceraldehyde-3-phosphate-lyase (glycerone-phosphate-forming) (EC 4.1.2.13), encoded by SALIVB_2030 or MetaCyc_GI6B_1042_MONOMER or MetaCyc_GI6B_1994_MONOMER.
- D-glyceraldehyde 3-phosphate + acetaldehyde <=> 2-deoxy-D-ribofuranose 5-phosphate(2-) in the intracellular. 2-deoxy-D-ribose-5-phosphate acetaldehyde-lyase (D-glyceraldehyde-3-phosphate-forming) (EC 4.1.2.4), encoded by SALIVB_0866 or MetaCyc_GI6B_863_MONOMER.
- 2-deoxy-alpha-D-ribose 1-phosphate(2-) <=> 2-deoxy-D-ribofuranose 5-phosphate(2-) in the intracellular. 2-deoxy-D-ribose 1-phosphate 1,5-phosphomutase (EC 5.4.2.7), encoded by SALIVB_0940 or MetaCyc_GI6B_934_MONOMER or MetaCyc_GI6B_935_MONOMER.
- sedoheptulose 7-phosphate(2-) + D-glyceraldehyde 3-phosphate <=> D-xylulose 5-phosphate(2-) + D-ribose 5-phosphate in the intracellular. Sedoheptulose-7-phosphate:D-glyceraldehyde-3-phosphate glycolaldehyde transferase (EC 2.2.1.1), encoded by SALIVB_1600 or MetaCyc_GI6B_1572_MONOMER.
- H(+) + AMP + 5-phosphoribosyl diphosphate <=> ATP + D-ribose 5-phosphate in the intracellular. ATP:D-ribose-5-phosphate diphosphotransferase (EC 2.7.6.1), encoded by SALIVB_0037 or SALIVB_0560 or MetaCyc_GI6B_40_MONOMER or MetaCyc_GI6B_566_MONOMER.
- alpha-D-ribose 1-phosphate(2-) <=> D-ribose 5-phosphate in the intracellular. D-Ribose 1,5-phosphomutase (EC 5.4.2.2, 5.4.2.7), encoded by SALIVB_0940 or SALIVB_0854 or MetaCyc_GI6B_934_MONOMER or MetaCyc_GI6B_935_MONOMER.
- D-ribulose 5-phosphate(2-) <=> D-ribose 5-phosphate in the intracellular. D-ribose-5-phosphate aldose-ketose-isomerase (EC 5.3.1.20, 5.3.1.6), encoded by SALIVB_0939 or MetaCyc_GI6B_933_MONOMER.
- D-xylulose 5-phosphate(2-) <=> D-ribulose 5-phosphate(2-) in the intracellular. D-Ribulose-5-phosphate 3-epimerase (EC 5.1.3.1), encoded by SALIVB_1925 or MetaCyc_GI6B_1888_MONOMER.
- CO(2) + D-ribulose 5-phosphate(2-) + NADPH <=> 6-phosphonatooxy-D-gluconate + NADP(+) in the intracellular. 6-phospho-D-gluconate:NADP+ 2-oxidoreductase (decarboxylating) (EC 1.1.1.-, 1.1.1.44), no gene assigned.
- H2O + 6-O-phosphono-D-glucono-1,5-lactone <=> H(+) + 6-phosphonatooxy-D-gluconate in the intracellular. 6-Phospho-D-glucono-1,5-lactone lactonohydrolase (EC 3.1.1.31), no gene assigned.
- H2O + NADP(+) + D-glyceraldehyde 3-phosphate <=> 2 H(+) + 3-phospho-D-glycerate + NADPH in the intracellular. D-glyceraldehyde 3-phosphate:NADP+ oxidoreductase (EC 1.2.1.9), encoded by MetaCyc_GI6B_1266_MONOMER.
- H(+) + 6-O-phosphono-D-glucono-1,5-lactone + NADPH <=> NADP(+) + beta-D-glucose 6-phosphate(2-) in the intracellular. D-glucose-6-phosphate:NADP+ 1-oxidoreductase (EC 1.1.1.49), encoded by MetaCyc_GI6B_806_MONOMER.
- alpha-D-glucose 6-phosphate(2-) <=> beta-D-glucose 6-phosphate(2-) in the intracellular. alpha-D-Glucose 6-phosphate ketol-isomerase (EC 5.1.3.15, 5.3.1.9), encoded by SALIVB_0210.
- D-xylulose 5-phosphate(2-) + D-erythrose 4-phosphate(2-) <=> D-glyceraldehyde 3-phosphate + beta-D-fructofuranose 6-phosphate(2-) in the intracellular. D-Fructose 6-phosphate:D-glyceraldehyde-3-phosphate glycolaldehyde transferase (EC 2.2.1.1), encoded by SALIVB_1600 or MetaCyc_GI6B_1572_MONOMER.
- D-erythrose 4-phosphate(2-) + beta-D-fructofuranose 6-phosphate(2-) <=> sedoheptulose 7-phosphate(2-) + D-glyceraldehyde 3-phosphate in the intracellular. sedoheptulose-7-phosphate:D-glyceraldehyde-3-phosphate glyceronetransferase (EC 2.2.1.2), no gene assigned.
- H2O + acetyl phosphate(2-) + D-glyceraldehyde 3-phosphate <=> D-xylulose 5-phosphate(2-) + phosphate in the intracellular. D-Xylulose 5-phosphate D-glyceraldehyde-3-phosphate-lyase (adding phosphate; acetyl-phosphate-forming) (EC 4.1.2.22, 4.1.2.9), no gene assigned.
- H(+) + D-fructofuranose 1,6-bisphosphate(4-) + ADP <=> ATP + beta-D-fructofuranose 6-phosphate(2-) in the intracellular. ATP:D-fructose-6-phosphate 1-phosphotransferase (EC 2.7.1.11), encoded by SALIVB_1192 or MetaCyc_GI6B_1178_MONOMER.
- beta-D-fructofuranose 6-phosphate(2-) <=> alpha-D-glucose 6-phosphate(2-) in the intracellular. alpha-D-Glucose 6-phosphate ketol-isomerase (EC 5.3.1.9), encoded by SALIVB_0210 or MetaCyc_GI6B_218_MONOMER.
- H2O + D-fructofuranose 1,6-bisphosphate(4-) <=> beta-D-fructofuranose 6-phosphate(2-) + phosphate in the intracellular. D-Fructose-1,6-bisphosphate 1-phosphohydrolase (EC 3.1.3.11), encoded by SALIVB_1192.
- H(+) + AMP + D-fructofuranose 1,6-bisphosphate(4-) <=> ADP + beta-D-fructofuranose 6-phosphate(2-) in the intracellular. ADP:D-fructose-6-phosphate 1-phosphotransferase (EC 2.7.1.146), encoded by SALIVB_1192.
- H2O + D-glucono-1,5-lactone <=> H(+) + D-gluconate in the intracellular. D-Glucono-1,5-lactone lactonohydrolase (EC 3.1.1.17), no gene assigned.

Genes: SALIVB_2030, MetaCyc_GI6B_1042_MONOMER, MetaCyc_GI6B_1994_MONOMER, SALIVB_1192, MetaCyc_GI6B_1178_MONOMER, SALIVB_0210, MetaCyc_GI6B_218_MONOMER, SALIVB_0940, MetaCyc_GI6B_934_MONOMER, MetaCyc_GI6B_935_MONOMER, SALIVB_0866, MetaCyc_GI6B_863_MONOMER, SALIVB_0037, SALIVB_0560, MetaCyc_GI6B_40_MONOMER, MetaCyc_GI6B_566_MONOMER, SALIVB_0854, SALIVB_1600, MetaCyc_GI6B_1572_MONOMER, SALIVB_0939, MetaCyc_GI6B_933_MONOMER, SALIVB_1925, MetaCyc_GI6B_1888_MONOMER, MetaCyc_GI6B_1266_MONOMER, MetaCyc_GI6B_806_MONOMER

Subsystem: Pentose phosphate pathway